Amino sugar and nucleotide sugar metabolism in Faecalimonas umbilicata
Subsystem of 1912855.5 (emmamglass/ProbioticsAndWomensHealth), a genome-scale metabolic model of Faecalimonas umbilicata. It holds 18 reactions and 18 genes.
The model file names no subsystems; reactions are grouped by the subsystem or pathway that their identifiers have in BiGG, VMH, KEGG or MetaCyc, so a group may be only a fragment of its pathway.
Gene identifiers with a prefix, such as phx:KGNDJEFE_00644, appear to be sequence matches in KEGG and can belong to other species.

- N-Acetylmuramate + Protein N-pros-phosphohistidine <=> 2-acetamido-3-O-[(1R)-1-carboxylatoethyl]-2-deoxy-6-O-phosphonato-beta-D-glucopyranose + Protein histidine in the cytosol. Protein-N(pai)-phosphohistidine:sugar N(pai)-phosphotransferase (EC 2.7.1.69), encoded by phx:KGNDJEFE_00644.
- N-Acetyl-beta-D-glucosamine + Protein N-pros-phosphohistidine <=> N-Acetyl-D-glucosamine 6-phosphate + Protein histidine in the cytosol. Protein-N(pai)-phosphohistidine:sugar N(pai)-phosphotransferase (EC 2.7.1.69), encoded by bhan:CGC63_05420.
- N-Acetyl-D-glucosamine 6-phosphate <=> N-Acetylmannosamine 6-phosphate in the cytosol. N-Acetyl-D-glucosamine 6-phosphate 2-epimerase (EC 5.1.3.9), encoded by cbol:CGC65_04270.
- H2O + N-Acetyl-D-glucosamine 6-phosphate <=> Acetate + D-Glucosamine phosphate in the cytosol. N-Acetyl-D-glucosamine-6-phosphate amidohydrolase (EC 3.5.1.25), encoded by csci:HDCHBGLK_02036.
- D-Glucosamine phosphate <=> D-Glucosamine1-phosphate in the cytosol. Phosphoglucosamine Mutase (EC 5.4.2.10), encoded by csci:HDCHBGLK_02161.
- Acetyl-CoA + D-Glucosamine1-phosphate => CoA + H+ + N-Acetyl-D-glucosamine1-phosphate in the cytosol. Glucosamine-1-Phosphate N-Acetyltransferase (EC 2.3.1.157), encoded by det:DET0529 or erm:EYR00_00960.
- UTP + N-Acetyl-D-glucosamine1-phosphate <=> PPi + UDP-N-acetylglucosamine in the cytosol. Udp-N-Acetylglucosamine Diphosphorylase (EC 2.7.7.23), encoded by det:DET0529 or erm:EYR00_00960.
- UDP-N-acetylglucosamine => UDP-2-acetamido-2,6-dideoxy-beta-L-arabino-4-hexulose + H2O in the cytosol. Udp-N-Acetylglucosamine Hydro-Lyase (Inverting; Udp-2-Acetamido-2,6-Dideoxy-Beta-L-Arabino-Hexos-4-Ulose-Forming) (EC 4.2.1.115), encoded by gse:GT50_07500 or gah:GAH_01467.
- UDP-N-acetylglucosamine + Phosphoenolpyruvate => UDP-N-acetylglucosamine enolpyruvate + Phosphate in the cytosol. Phosphoenolpyruvate:Udp-N-Acetyl-D-Glucosamine 1-Carboxyvinyl-Transferase (EC 2.5.1.7), encoded by rgn:RGna_12815.
- NADP + UDP-MurNAc <=> NADPH + H+ + UDP-N-acetylglucosamine enolpyruvate in the cytosol. UDP-N-acetylmuramate:NADP+ oxidoreductase (EC 1.1.1.158, 1.3.1.98), encoded by csci:HDCHBGLK_00667.
- UDP-MurNAc + NAD <=> NADH + H+ + UDP-N-acetylglucosamine enolpyruvate in the cytosol. UDP-N-acetylmuramate:NADP+ oxidoreductase (EC 1.1.1.158, 1.3.1.98), encoded by csci:HDCHBGLK_00667.
- UDP-N-acetylglucosamine <=> UDP-N-acetyl-D-mannosamine in the cytosol. UDP-N-acetyl-D-glucosamine 2-epimerase (EC 5.1.3.14), no gene assigned.
- H2O + D-Glucosamine phosphate <=> NH3 + 6-O-phosphonato-beta-D-fructofuranose in the cytosol. D-Glucosamine-6-Phosphate Aminohydrolase (Ketol Isomerizing) (EC 3.5.99.6), encoded by rgn:RGna_10655.
- Chitobiose + H2O <=> 2 N-Acetyl-beta-D-glucosamine in the cytosol. chitobiose N-acetylglucosaminohydrolase (EC 3.2.1.52), encoded by aaxa:NCTC10138_00181 or abra:BN85314460 or rho:RHOM_03780.
- CDP-4-dehydro-3,6-dideoxy-D-glucose + H2O + NAD <=> CDP-4-dehydro-6-deoxy-D-glucose + NADH + H+ in the cytosol. CDP-4-dehydro-3,6-dideoxy-D-glucose:NAD+ 3-oxydoreductase (EC 1.17.1.1), encoded by ymo:HRD69_10850.
- H2O + NADP + CDP-4-dehydro-3,6-dideoxy-D-glucose <=> NADPH + H+ + CDP-4-dehydro-6-deoxy-D-glucose in the cytosol. CDP-4-dehydro-3,6-dideoxy-D-glucose:NADP+ 3-oxydoreductase (EC 1.17.1.1), encoded by ymo:HRD69_10850.
- 5-acetamido-3,5-dideoxy-D-glycero-beta-D-galacto-non-2-ulopyranosonate <=> N-Acetyl-D-mannosamine + Pyruvate in the cytosol. N-Acetylneuraminate pyruvate-lyase (N-acetyl-D-mannosamine-forming) (EC 4.1.3.3), encoded by cbol:CGC65_04275.
- UDP-L-Ara4O + L-Glutamate <=> UDP-L-Ara4N + 2-Oxoglutarate in the cytosol. rxn07474 (EC 2.6.1.87, 2.6.1.92), encoded by ded:DHBDCA_p2675.

Genes: det:DET0529, erm:EYR00_00960, gse:GT50_07500, gah:GAH_01467, csci:HDCHBGLK_02161, phx:KGNDJEFE_00644, rgn:RGna_12815, aaxa:NCTC10138_00181, abra:BN85314460, rho:RHOM_03780, cbol:CGC65_04270, bhan:CGC63_05420, rgn:RGna_10655, ymo:HRD69_10850, cbol:CGC65_04275, csci:HDCHBGLK_00667, csci:HDCHBGLK_02036, ded:DHBDCA_p2675